Pre-synaptic neuron GSMM (SchroederLabWSU/ecMMU1868-TPS), a genome-scale metabolic model of Mus musculus: subsystems with one or two reactions

R group synthesis
1. R group coenzyme a ligase
   R Total 2 Coenzyme A + H2O + 0.912804 prot_standard → R Total 2 Position + CoA + H+  (cytoplasm)
2. R group coenzyme a ligase
   R Total 3 Coenzyme A + H2O + 0.912804 prot_standard → R Total 3 Position + CoA + H+  (cytoplasm)

Hippurate metabolism
1. Benzoyl Coenzyme A Formation
   ATP [mitochondrion] + Benzoate [mitochondrion] + CoA [mitochondrion] + 0.912804 prot_standard [cytoplasm] → AMP [mitochondrion] + Benzoyl Coenzyme A [mitochondrion] + Diphosphate [mitochondrion]
2. Hippurate (Benzoylglycinate) Formation
   Benzoyl Coenzyme A [mitochondrion] + Glycine [mitochondrion] + 0.912804 prot_standard [cytoplasm] → N-Benzoylglycinate [mitochondrion] + CoA [mitochondrion] + H+ [mitochondrion]

Vitamin B12 metabolism
1. NADH:cob(III)alamine oxidoreductase, EC 1.16.1.3
   2 Aquacob(III)Alamin + H+ + NADH + 0.912804 prot_standard → 2 Cob(Ii)Alamin + 2 H2O + NAD+  (cytoplasm)

Alkaloid synthesis
1. Carboxylesterase (cocaine) (er), EC 3.1.1.84
   Cocaine [endoplasmic_reticulum] + H2O [endoplasmic_reticulum] + 0.00750454 prot_F6Z9B9 [cytoplasm] → Benzoate [endoplasmic_reticulum] + Ecgoninium Methyl Ester [endoplasmic_reticulum] + H+ [endoplasmic_reticulum]
   Genes: Ces2h

Nucleotide metabolism
1. Nucleoside-Triphosphate Diphosphatase
   ATP [mitochondrion] + H2O [mitochondrion] + 0.0135468 prot_Q60I30 [cytoplasm] → AMP [mitochondrion] + H+ [mitochondrion] + Diphosphate [mitochondrion]
   Genes: Itpa

Lipoate metabolism
1. Dihydrolipoyl Dehydrogenase
   H+ + Lipoamide + NADH + 0.0233689 prot_Q3TIE8 → Dihydrolipoamide + NAD+  (cytoplasm)
   Genes: Dld
2. Dihydrolipoyl Dehydrogenase (reversible)
   Dihydrolipoamide + NAD+ + 0.0168703 prot_Q3TIE8 → H+ + Lipoamide + NADH  (cytoplasm)
   Genes: Dld

Nucleotide sugar metabolism
1. UDP-D-glucuronate decarboxylase, Golgi apparatus, EC 4.1.1.35
   H+ [Golgi] + 2.00378 prot_A0A0J9YUC7 [cytoplasm] + Uridine-5'-Diphosphate-Glucuronate [Golgi] → CO2 [Golgi] + Uridine-5'-Diphosphate-Alpha-D-Xylose [Golgi]
   Genes: Uxs1